lane121s003976_shovill (franciscozorrilla/soil_auxo): Reactions with no subsystem
Organism: an organism or community that the file does not name
5 reactions and 3 genes.

1. Cysteine lyase (nadph) (CYSLY3)
   L-Cysteine + H+ + Nicotinamide adenine dinucleotide phosphate - reduced → L-Alanine + Hydrogen sulfide + Nicotinamide adenine dinucleotide phosphate  (cytosol)
   Genes: contig00032_63
   MetaNetX MNXR97005

2. Biomass reaction (Growth)
   0.000223 10-Formyltetrahydrofolate + 0.513689 L-Alanine + 0.000223 S-Adenosyl-L-methionine + 0.295792 L-Arginine + 0.241055 L-Asparagine + 0.241055 L-Aspartate + 54.1248 ATP + 0.005205 Calcium + 0.005205 Chloride + 0.000576 Coenzyme A + 0.0001 Co2+ + 0.133508 CTP + 0.000709 Copper + 0.09158 L-Cysteine + 0.026166 DATP + 0.027017 DCTP + 0.027017 DGTP + 0.026166 DTTP + 0.000223 Flavin adenine dinucleotide oxidized + 0.006715 Fe2+ + 0.007808 Iron (Fe3+) + 0.26316 L-Glutamine + 0.26316 L-Glutamate + 0.612638 Glycine + 0.215096 GTP + 48.6015 H2O + 0.094738 L-Histidine + 0.290529 L-Isoleucine + 0.195193 Potassium + 0.450531 L-Leucine + 0.343161 L-Lysine + 0.153686 L-Methionine + 0.008675 Magnesium + 0.000223 5,10-Methylenetetrahydrofolate + 0.000691 Manganese + 0.0001 Menaquinol 8 + 0.001831 Nicotinamide adenine dinucleotide + 0.000447 Nicotinamide adenine dinucleotide phosphate + 0.185265 L-Phenylalanine + 0.221055 L-Proline + 0.000223 Pyridoxal 5'-phosphate + 0.000223 Riboflavin C17H20N4O6 + 0.215792 L-Serine + 0.004338 Sulfate + 0.000223 5,6,7,8-Tetrahydrofolate + 0.000223 Thiamine diphosphate + 0.253687 L-Threonine + 0.056843 L-Tryptophan + 0.137896 L-Tyrosine + 0.1 Undecaprenyl-diphospho-N-acetylmuramoyl-(N-acetylglucosamine)-L-ala-D-glu-meso-2,6-diaminopimeloyl-D-ala-D-ala + 0.144104 UTP + 0.423162 L-Valine + 0.000341 Zinc → 53.95 ADP + 53.95 H+ + 53.9457 Phosphate + 0.773903 Diphosphate  (cytosol)

3. Flavodoxin reductase (NADPH) (FLDR), EC 1.19.1.1
   Flavodoxin (oxidized) - obsolete + H+ + Nicotinamide adenine dinucleotide phosphate - reduced → Flavodoxin (reduced) - obsolete + Nicotinamide adenine dinucleotide phosphate  (cytosol)
   Genes: contig00011_61
   KEGG R11485; MetaNetX MNXR99598

4. Glutaredoxin reductase (GRXR), EC 1.8.4.2
   Glutaredoxin (oxidized) + 2 Reduced glutathione → Glutaredoxin (reduced) + Oxidized glutathione  (cytosol)
   Genes: contig00018_67
   MetaNetX MNXR100431

5. MTAM_1
   5-Formyltetrahydrofolate + H+ ⇌ H2O + 5,10-Methenyltetrahydrofolate  (cytosol)